Cardiolipin Biosynthesis CL(22:5(7Z,10Z,13Z,16Z,19Z)/16:0/22:5(7Z,10Z,13Z,16Z,19Z)/20:4(5Z,8Z,11Z,14Z)) (SMP0030046, PW030924)

Organism: Homo sapiens
Category: Metabolic

Description:
Cardiolipin (CL) is an important component of the inner mitochondrial membrane where it constitutes about 20% of the total lipid composition. It is essential for the optimal function of numerous enzymes that are involved in mitochondrial energy metabolism. (Wikipedia) Cardiolipin biosynthesis occurs mainly in the mitochondria, but there also exists an alternative synthesis route for CDP-diacylglycerol that takes place in the endoplasmic reticulum. This second route may supplement this pathway. All membrane-localized enzymes are coloured dark green in the image. First, dihydroxyacetone phosphate (or glycerone phosphate) from glycolysis is used by the cytosolic enzyme glycerol-3-phosphate dehydrogenase [NAD(+)] to synthesize sn-glycerol 3-phosphate. Second, the mitochondrial outer membrane enzyme glycerol-3-phosphate acyltransferase esterifies an acyl-group to the sn-1 position of sn-glycerol 3-phosphate to form 1-acyl-sn-glycerol 3-phosphate (lysophosphatidic acid or LPA). Third, the enzyme 1-acyl-sn-glycerol-3-phosphate acyltransferase converts LPA into phosphatidic acid (PA or 1,2-diacyl-sn-glycerol 3-phosphate) by esterifying an acyl-group to the sn-2 position of the glycerol backbone. PA is then transferred to the inner mitochondrial membrane to continue cardiolipin synthesis. Fourth, magnesium-dependent phosphatidate cytidylyltransferase catalyzes the conversion of PA into CDP-diacylglycerol. Fifth, CDP-diacylglycerol--glycerol-3-phosphate 3-phosphatidyltransferase synthesizes phosphatidylglycerophosphate (PGP). Sixth, phosphatidylglycerophosphatase and protein-tyrosine phosphatase dephosphorylates PGP to form phosphatidylglycerol (PG). Last, cardiolipin synthase catalyzes the synthesis of cardiolipin by transferring a phosphatidyl group from a second CDP-diacylglycerol to PG. It requires a divalent metal cation cofactor.

Reactions and transport:
1. NADH + Dihydroxyacetone phosphate + Hydrogen Ion => NAD + Glycerol 3-phosphate; catalysed by Glycerol-3-phosphate dehydrogenase [NAD(+)], cytoplasmic (GPD1)
2. Clupanodonoyl-CoA + Glycerol 3-phosphate => Coenzyme A + LPA(22:5(7Z,10Z,13Z,16Z,19Z)/0:0); catalysed by Glycerol-3-phosphate acyltransferase 1, mitochondrial (GPAM)
3. Palmityl-CoA + LPA(22:5(7Z,10Z,13Z,16Z,19Z)/0:0) => Coenzyme A + PA(22:5(7Z,10Z,13Z,16Z,19Z)/16:0); catalysed by 1-acyl-sn-glycerol-3-phosphate acyltransferase epsilon (AGPAT5)
4. Cytidine triphosphate + PA(22:5(7Z,10Z,13Z,16Z,19Z)/16:0) => Pyrophosphate + CDP-DG(22:5(7Z,10Z,13Z,16Z,19Z)/16:0); catalysed by Phosphatidate cytidylyltransferase 2 (CDS2); EC 2.7.7.41
5. Glycerol 3-phosphate + CDP-DG(22:5(7Z,10Z,13Z,16Z,19Z)/16:0) => Cytidine monophosphate + PGP(22:5(7Z,10Z,13Z,16Z,19Z)/16:0); catalysed by CDP-diacylglycerol--glycerol-3-phosphate 3-phosphatidyltransferase, mitochondrial (PGS1); EC 2.7.8.5
6. PGP(22:5(7Z,10Z,13Z,16Z,19Z)/16:0) + Water => PG(22:5(7Z,10Z,13Z,16Z,19Z)/16:0) + Phosphate; catalysed by Phosphatidylglycerophosphatase and protein-tyrosine phosphatase 1 (PTPMT1)
7. PG(22:5(7Z,10Z,13Z,16Z,19Z)/16:0) + CDP-DG(22:5(7Z,10Z,13Z,16Z,19Z)/20:4(5Z,8Z,11Z,14Z)) => Cytidine monophosphate + CL(22:5(7Z,10Z,13Z,16Z,19Z)/16:0/22:5(7Z,10Z,13Z,16Z,19Z)/20:4(5Z,8Z,11Z,14Z)); catalysed by Cardiolipin synthase (CRLS1)

Linked pathways:
Glycolysis via Dihydroxyacetone phosphate

Proteins:
Phosphatidate cytidylyltransferase 2 (CDS2, O95674); Cardiolipin synthase (CRLS1, Q9UJA2); CDP-diacylglycerol--glycerol-3-phosphate 3-phosphatidyltransferase, mitochondrial (PGS1, Q32NB8); Glycerol-3-phosphate acyltransferase 1, mitochondrial (GPAM, Q9HCL2); Glycerol-3-phosphate dehydrogenase [NAD(+)], cytoplasmic (GPD1, P21695); Phosphatidylglycerophosphatase and protein-tyrosine phosphatase 1 (PTPMT1, Q8WUK0); 1-acyl-sn-glycerol-3-phosphate acyltransferase epsilon (AGPAT5, Q9NUQ2)

Metabolites:
CDP-DG(22:5(7Z,10Z,13Z,16Z,19Z)/16:0); CDP-DG(22:5(7Z,10Z,13Z,16Z,19Z)/20:4(5Z,8Z,11Z,14Z)); CL(22:5(7Z,10Z,13Z,16Z,19Z)/16:0/22:5(7Z,10Z,13Z,16Z,19Z)/20:4(5Z,8Z,11Z,14Z)); Clupanodonoyl-CoA; Coenzyme A; Cytidine monophosphate; Cytidine triphosphate; Dihydroxyacetone phosphate; Glycerol 3-phosphate; Hydrogen Ion; LPA(22:5(7Z,10Z,13Z,16Z,19Z)/0:0); NAD; NADH; PA(22:5(7Z,10Z,13Z,16Z,19Z)/16:0); PG(22:5(7Z,10Z,13Z,16Z,19Z)/16:0); PGP(22:5(7Z,10Z,13Z,16Z,19Z)/16:0); Palmityl-CoA; Phosphate; Pyrophosphate; Water

References:
PMID 16678169, PMID 21173190, PMID 22409430, PMID 18238778, PMID 16460752, PMID 24549054, PMID 7772607, PMID 14702039, PMID 17974005